A KEGG organism pathway
Organism: Volvox carteri f. nagariensis (Eukaryotes > Plants > Green algae > Chlorophyceae) (part 7 of 9)
Projected from a reference pathway through KEGG orthologs, so not all of it need apply to this organism.

## Further reactions
* AMP <=> Adenine. AMP + Diphosphate <=> Adenine + 5-Phospho-alpha-D-ribose 1-diphosphate (R00190, EC 2.4.2.7). Catalysed by adenine phosphoribosyltransferase: VOLCADRAFT_104397.
* P1,P4-Bis(5'-adenosyl)tetraphosphate <=> ADP. ADP + ATP <=> Orthophosphate + P1,P4-Bis(5'-adenosyl)tetraphosphate (R00126, EC 2.7.7.53). Catalysed by sulfate adenylyltransferase (ADP) / ATP adenylyltransferase: VOLCADRAFT_92922.
* 3',5'-Cyclic AMP <=> AMP. 3',5'-Cyclic AMP + H2O <=> AMP (R00191, EC 3.1.4.53). Catalysed by cAMP-specific phosphodiesterase 4: pde10 (VOLCADRAFT_43905), pde1 (VOLCADRAFT_44142), pde6 (VOLCADRAFT_64696), pde4 (VOLCADRAFT_75153); high affinity cAMP-specific and IBMX-insensitive 3',5'-cyclic phosphodiesterase 8: pde7 (VOLCADRAFT_60471).
* dATP <=> dADP. dATP + Pyruvate <=> dADP + Phosphoenolpyruvate (R01138, EC 2.7.1.40). Catalysed by pyruvate kinase: pyk2, pyk1, pyk3, pyk4.
* dADP <=> dAMP. ATP + dAMP <=> ADP + dADP (R01547, EC 2.7.4.3). Catalysed by adenylate kinase: adk3, adk5, adk6, adk4; adenylate kinase: VOLCADRAFT_63953.
* dAMP <=> Deoxyadenosine. dAMP + H2O <=> Deoxyadenosine + Orthophosphate (R02088, EC 3.1.3.5, 3.1.3.89). Catalysed by 5'-nucleotidase: VOLCADRAFT_103101, VOLCADRAFT_79277; 5'/3'-nucleotidase: VOLCADRAFT_119256, VOLCADRAFT_86716; 5'-deoxynucleotidase: VOLCADRAFT_54922.
* Sulfite <=> Sulfate. Sulfite + Oxygen + H2O <=> Sulfate + Hydrogen peroxide (R00533, EC 1.8.3.1). Catalysed by sulfite oxidase: VOLCADRAFT_81306.
* L-Methionine <=> Methanethiol. L-Methionine + H2O <=> Methanethiol + Ammonia + 2-Oxobutanoate (R00654, EC 4.4.1.11). Catalysed by methionine-gamma-lyase: VOLCADRAFT_66358.
* L-Methionine <=> 4-Methylthio-2-oxobutanoic acid. L-Methionine + Indolepyruvate <=> 4-Methylthio-2-oxobutanoic acid + L-Tryptophan (R12055, EC 2.6.1.-). Catalysed by aromatic aminotransferase: ast2 (VOLCADRAFT_58256).
* Cob(I)yrinate a,c diamide <=> Adenosyl cobyrinate a,c diamide. Cob(I)yrinate a,c diamide + ATP <=> Adenosyl cobyrinate a,c diamide + Triphosphate (R05220, EC 2.5.1.17). Catalysed by cob(I)alamin adenosyltransferase: VOLCADRAFT_94577.
* Phytyl diphosphate <=> Geranylgeranyl diphosphate. Geranylgeranyl diphosphate + 3 H+ + 3 NADPH <=> Phytyl diphosphate + 3 NADP+ (R02063, EC 1.3.1.83). Catalysed by geranylgeranyl diphosphate/geranylgeranyl-bacteriochlorophyllide a reductase: VOLCADRAFT_77841.
* 1-(5'-Phosphoribosyl)-5-amino-4-imidazolecarboxamide <=> 5-Amino-4-imidazolecarboxyamide. 1-(5'-Phosphoribosyl)-5-amino-4-imidazolecarboxamide + Diphosphate <=> 5-Amino-4-imidazolecarboxyamide + 5-Phospho-alpha-D-ribose 1-diphosphate (R04378, EC 2.4.2.7). Catalysed by adenine phosphoribosyltransferase: VOLCADRAFT_104397.
* IMP <=> Hypoxanthine. IMP + Diphosphate <=> Hypoxanthine + 5-Phospho-alpha-D-ribose 1-diphosphate (R01132, EC 2.4.2.8). Catalysed by hypoxanthine phosphoribosyltransferase: VOLCADRAFT_121469.
* Dimethylallyl diphosphate <=> tRNA containing 6-isopentenyladenosine. Dimethylallyl diphosphate + tRNA adenine <=> Diphosphate + tRNA containing 6-isopentenyladenosine (R01122, EC 2.5.1.75). Catalysed by tRNA dimethylallyltransferase: VOLCADRAFT_90025.
* 3-Methyl-2-oxobutanoic acid <=> [Dihydrolipoyllysine-residue (2-methylpropanoyl)transferase] S-(2-methylpropanoyl)dihydrolipoyllysine. 3-Methyl-2-oxobutanoic acid + Enzyme N6-(lipoyl)lysine <=> [Dihydrolipoyllysine-residue (2-methylpropanoyl)transferase] S-(2-methylpropanoyl)dihydrolipoyllysine + CO2 (R01701, EC 1.2.4.4). Catalysed by 2-oxoisovalerate dehydrogenase E1 component subunit alpha: VOLCADRAFT_42256; 2-oxoisovalerate dehydrogenase E1 component subunit beta: VOLCADRAFT_56472.
* 2-Oxobutanoate <=> 2-(alpha-Hydroxypropyl)thiamine diphosphate. 2-Oxobutanoate + Thiamin diphosphate <=> 2-(alpha-Hydroxypropyl)thiamine diphosphate + CO2 (R10996, EC 1.2.4.4). Catalysed by 2-oxoisovalerate dehydrogenase E1 component subunit alpha: VOLCADRAFT_42256; 2-oxoisovalerate dehydrogenase E1 component subunit beta: VOLCADRAFT_56472.
* 2-(alpha-Hydroxypropyl)thiamine diphosphate <=> Enzyme N6-(S-propyldihydrolipoyl)lysine. 2-(alpha-Hydroxypropyl)thiamine diphosphate + Enzyme N6-(lipoyl)lysine <=> Enzyme N6-(S-propyldihydrolipoyl)lysine + Thiamin diphosphate (R10997, EC 1.2.4.4). Catalysed by 2-oxoisovalerate dehydrogenase E1 component subunit alpha: VOLCADRAFT_42256; 2-oxoisovalerate dehydrogenase E1 component subunit beta: VOLCADRAFT_56472.
* (S)-3-Methyl-2-oxopentanoic acid <=> [Dihydrolipoyllysine-residue (2-methylpropanoyl)transferase] S-(2-methylbutanoyl)dihydrolipoyllysine. (S)-3-Methyl-2-oxopentanoic acid + Enzyme N6-(lipoyl)lysine <=> [Dihydrolipoyllysine-residue (2-methylpropanoyl)transferase] S-(2-methylbutanoyl)dihydrolipoyllysine + CO2 (R04225, EC 1.2.4.4). Catalysed by 2-oxoisovalerate dehydrogenase E1 component subunit alpha: VOLCADRAFT_42256; 2-oxoisovalerate dehydrogenase E1 component subunit beta: VOLCADRAFT_56472.
* D-Fructose <=> D-Fructose 6-phosphate. ATP + D-Fructose <=> ADP + D-Fructose 6-phosphate (R00760, EC 2.7.1.1). Catalysed by hexokinase: hxk1.
* D-Fructose 1-phosphate <=> Glycerone phosphate. D-Fructose 1-phosphate <=> Glycerone phosphate + D-Glyceraldehyde (R02568, EC 4.1.2.13). Catalysed by fructose-bisphosphate aldolase, class I: VOLCADRAFT_69480, VOLCADRAFT_79447, VOLCADRAFT_82483, VOLCADRAFT_83313.
* alpha-D-Glucose <=> beta-D-Glucose (R01602, EC 5.1.3.3). Catalysed by aldose 1-epimerase: aep1.
* beta-D-Glucose <=> beta-D-Glucose 6-phosphate. ATP + beta-D-Glucose <=> ADP + beta-D-Glucose 6-phosphate (R01600, EC 2.7.1.1, 2.7.1.2). Catalysed by hexokinase: hxk1; glucokinase: VOLCADRAFT_106775.
* CMP <=> Cytidine. CMP + H2O <=> Cytidine + Orthophosphate (R00511, EC 3.1.3.5). Catalysed by 5'-nucleotidase: VOLCADRAFT_103101, VOLCADRAFT_79277; 5'/3'-nucleotidase: VOLCADRAFT_119256, VOLCADRAFT_86716.
* Cytidine <=> Uridine. Cytidine + H2O <=> Uridine + Ammonia (R01878, EC 3.5.4.5). Catalysed by cytidine deaminase: cdd1 (VOLCADRAFT_104182).
* Uridine <=> Uracil. Uridine + H2O <=> Uracil + D-Ribose (R01080, EC 3.2.2.3). Catalysed by uridine nucleosidase: VOLCADRAFT_55637.
* Malonate <=> Malonyl-CoA. ATP + Malonate + CoA <=> AMP + Diphosphate + Malonyl-CoA (R12300, EC 6.2.1.76, 6.2.1.-). Catalysed by malonyl-CoA/methylmalonyl-CoA synthetase: VOLCADRAFT_104041.
* CMP <=> Cytidine. ATP + Cytidine <=> ADP + CMP (R00513, EC 2.7.1.48). Catalysed by uridine kinase: VOLCADRAFT_104172, VOLCADRAFT_59311, VOLCADRAFT_59885.
* CMP <=> Cytidine. UTP + Cytidine <=> UDP + CMP (R00516). Catalysed by uridine kinase: VOLCADRAFT_104172, VOLCADRAFT_59311, VOLCADRAFT_59885.
* CMP <=> Cytidine. GTP + Cytidine <=> GDP + CMP (R00517, EC 2.7.1.48). Catalysed by uridine kinase: VOLCADRAFT_104172, VOLCADRAFT_59311, VOLCADRAFT_59885.
* CMP <=> Cytidine. dATP + Cytidine <=> dADP + CMP (R01548). Catalysed by uridine kinase: VOLCADRAFT_104172, VOLCADRAFT_59311, VOLCADRAFT_59885.
* CMP <=> Cytidine. dGTP + Cytidine <=> dGDP + CMP (R02091). Catalysed by uridine kinase: VOLCADRAFT_104172, VOLCADRAFT_59311, VOLCADRAFT_59885.
* CMP <=> Cytidine. dCTP + Cytidine <=> dCDP + CMP (R02371). Catalysed by uridine kinase: VOLCADRAFT_104172, VOLCADRAFT_59311, VOLCADRAFT_59885.
* CMP <=> Cytidine. dUTP + Cytidine <=> dUDP + CMP (R02372). Catalysed by uridine kinase: VOLCADRAFT_104172, VOLCADRAFT_59311, VOLCADRAFT_59885.
* CTP <=> CDP. CTP + H2O <=> CDP + Orthophosphate (R00569, EC 3.6.1.5). Catalysed by apyrase: VOLCADRAFT_120373, VOLCADRAFT_91259; apyrase: VOLCADRAFT_78871.
* CDP <=> CMP. ATP + CMP <=> ADP + CDP (R00512, EC 2.7.4.14). Catalysed by UMP-CMP kinase: adk2.
* CDP <=> CMP. CDP + H2O <=> CMP + Orthophosphate (R00514, EC 3.6.1.5). Catalysed by apyrase: VOLCADRAFT_120373, VOLCADRAFT_91259; apyrase: VOLCADRAFT_78871.
* dCTP <=> dCMP. dCTP + H2O <=> dCMP + Diphosphate (R01668, EC 3.6.1.12). Catalysed by dCTP diphosphatase: VOLCADRAFT_47255.
* UTP <=> UDP. UTP + H2O <=> UDP + Orthophosphate (R00159, EC 3.6.1.5). Catalysed by apyrase: VOLCADRAFT_120373, VOLCADRAFT_91259; apyrase: VOLCADRAFT_78871.
* dUDP <=> dUMP. ATP + dUMP <=> ADP + dUDP (R02098, EC 2.7.4.9). Catalysed by dTMP kinase: VOLCADRAFT_107597.
* dUMP <=> dCMP. dCMP + H2O <=> dUMP + Ammonia (R01663, EC 3.5.4.12). Catalysed by dCMP deaminase: VOLCADRAFT_81171.
* D-Proline <=> 1-Pyrroline-2-carboxylate. D-Proline + Oxygen <=> 1-Pyrroline-2-carboxylate + Hydrogen peroxide (R02894, EC 1.4.3.3). Catalysed by D-amino-acid oxidase: VOLCADRAFT_69505.
* Cadaverine <=> 5-Aminopentanal. Cadaverine + H2O + Oxygen <=> 5-Aminopentanal + Ammonia + Hydrogen peroxide (R06740, EC 1.4.3.21). Catalysed by primary-amine oxidase: amx2 (VOLCADRAFT_118485), amx1 (VOLCADRAFT_84774).
* L-Serine <=> D-Serine (R00589, EC 5.1.1.18). Catalysed by serine racemase: VOLCADRAFT_127331.
* L-Serine <=> 5,10-Methylenetetrahydromethanopterin. L-Serine + 5,6,7,8-Tetrahydromethanopterin <=> 5,10-Methylenetetrahydromethanopterin + Glycine + H2O (R09099, EC 2.1.2.1). Catalysed by glycine hydroxymethyltransferase: shmt2, shmt3, shmt1.
* Chitin <=> N-Acetyl-D-glucosamine. Chitin + H2O <=> N-Acetyl-D-glucosamine + Chitin (R01206, EC 3.2.1.14). Catalysed by chitinase: VOLCADRAFT_105813.
* Chitin <=> Chitobiose. Chitin + H2O <=> Chitobiose + Chitin (R02334, EC 3.2.1.14). Catalysed by chitinase: VOLCADRAFT_105813.
* Uroporphyrinogen I <=> Coproporphyrinogen I. Uroporphyrinogen I <=> Coproporphyrinogen I + 4 CO2 (R04972, EC 4.1.1.37). Catalysed by uroporphyrinogen decarboxylase: urod1, urod2.
* Protoporphyrin <=> Magnesium protoporphyrin. ATP + Protoporphyrin + Magnesium cation + H2O <=> ADP + Orthophosphate + Magnesium protoporphyrin + 2 H+ (R03877, EC 6.6.1.1). Catalysed by magnesium chelatase subunit H: VOLCADRAFT_106601, upf3 (VOLCADRAFT_76537); magnesium chelatase subunit D: chlD (VOLCADRAFT_107092), VOLCADRAFT_121490; magnesium chelatase subunit I: VOLCADRAFT_103792, VOLCADRAFT_79418.
* Magnesium protoporphyrin <=> Magnesium protoporphyrin monomethyl ester. S-Adenosyl-L-methionine + Magnesium protoporphyrin <=> S-Adenosyl-L-homocysteine + Magnesium protoporphyrin monomethyl ester (R04237, EC 2.1.1.11). Catalysed by magnesium-protoporphyrin O-methyltransferase: chlM (VOLCADRAFT_109643).
* Links NADPH + Magnesium protoporphyrin monomethyl ester and NADP+ + Divinylprotochlorophyllide. Magnesium protoporphyrin monomethyl ester + 3 NADPH + 3 H+ + 3 Oxygen <=> Divinylprotochlorophyllide + 3 NADP+ + 5 H2O (R10068, EC 1.14.13.81). Catalysed by magnesium-protoporphyrin IX monomethyl ester (oxidative) cyclase: VOLCADRAFT_80084, VOLCADRAFT_81575.
* Protochlorophyllide <=> Chlorophyllide. Chlorophyllide + NADP+ <=> Protochlorophyllide + NADPH + H+ (R03845, EC 1.3.1.33). Catalysed by protochlorophyllide reductase: VOLCADRAFT_81013.
* Chlorophyllide <=> Chlorophyll a. Chlorophyllide + Phytyl diphosphate <=> Chlorophyll a + Diphosphate (R06284, EC 2.5.1.62). Catalysed by chlorophyll/bacteriochlorophyll a synthase: VOLCADRAFT_80530.
* Chlorophyllide <=> 7(1)-Hydroxychlorophyllide a. Chlorophyllide + Oxygen + NADPH + H+ <=> 7(1)-Hydroxychlorophyllide a + H2O + NADP+ (R08203, EC 1.14.13.122). Catalysed by chlorophyllide a oxygenase: VOLCADRAFT_64158.
* 7(1)-Hydroxychlorophyllide a <=> Chlorophyllide b. 7(1)-Hydroxychlorophyllide a + Oxygen + NADPH + H+ <=> Chlorophyllide b + 2 H2O + NADP+ (R08204, EC 1.14.13.122). Catalysed by chlorophyllide a oxygenase: VOLCADRAFT_64158.
* 7(1)-Hydroxychlorophyllide a <=> Chlorophyllide b. 7(1)-Hydroxychlorophyllide a + NAD+ <=> Chlorophyllide b + NADH + H+ (R08914, EC 1.1.1.294). Catalysed by chlorophyll(ide) b reductase: VOLCADRAFT_103703, VOLCADRAFT_67034.
* 7(1)-Hydroxychlorophyllide a <=> Chlorophyllide b. 7(1)-Hydroxychlorophyllide a + NADP+ <=> Chlorophyllide b + NADPH + H+ (R08915, EC 1.1.1.294). Catalysed by chlorophyll(ide) b reductase: VOLCADRAFT_103703, VOLCADRAFT_67034.
* Divinylprotochlorophyllide <=> Protochlorophyllide. Divinylprotochlorophyllide + NADPH + H+ <=> Protochlorophyllide + NADP+ (R06896, EC 1.3.1.75). Catalysed by divinyl chlorophyllide a 8-vinyl-reductase: VOLCADRAFT_76013.
* Heme <=> Cytochrome c. Cytochrome c <=> Apocytochrome c + Heme (R02480, EC 4.4.1.17). Catalysed by cytochrome c heme-lyase: VOLCADRAFT_105944, VOLCADRAFT_75232.
* Heme <=> Heme O. Heme + H2O + trans,trans-Farnesyl diphosphate <=> Heme O + Diphosphate (R07411, EC 2.5.1.141). Catalysed by heme o synthase: VOLCADRAFT_79954.
* Heme O <=> Heme A. Heme O + H2O + 2 Acceptor <=> Heme A + 2 Reduced acceptor (R07412, EC 1.17.99.9). Catalysed by heme a synthase: psbx (VOLCADRAFT_106026).
* Heme <=> Biliverdin. Heme + 6 Reduced ferredoxin + 3 Oxygen + 6 H+ <=> Biliverdin + Fe2+ + CO + 6 Oxidized ferredoxin + 3 H2O (R11579, EC 1.14.15.20). Catalysed by heme oxygenase (biliverdin-producing, ferredoxin): VOLCADRAFT_117870, VOLCADRAFT_92469.
* L-Proline <=> Hydroxyproline. L-Proline + 2-Oxoglutarate + Oxygen <=> Hydroxyproline + Succinate + CO2 (R01252, EC 1.14.11.2). Catalysed by prolyl 4-hydroxylase: VOLCADRAFT_106018, VOLCADRAFT_120451, VOLCADRAFT_121183, VOLCADRAFT_60971, VOLCADRAFT_62820, VOLCADRAFT_63898, VOLCADRAFT_64430, VOLCADRAFT_64439, VOLCADRAFT_67269, VOLCADRAFT_72865, VOLCADRAFT_80309, VOLCADRAFT_81799, VOLCADRAFT_82641, VOLCADRAFT_89416.
* Hydroxyproline <=> L-1-Pyrroline-3-hydroxy-5-carboxylate. Hydroxyproline + NAD+ <=> L-1-Pyrroline-3-hydroxy-5-carboxylate + NADH + H+ (R03291, EC 1.5.1.2). Catalysed by pyrroline-5-carboxylate reductase: VOLCADRAFT_80899.
* Hydroxyproline <=> L-1-Pyrroline-3-hydroxy-5-carboxylate. Hydroxyproline + NADP+ <=> L-1-Pyrroline-3-hydroxy-5-carboxylate + NADPH + H+ (R03293, EC 1.5.1.2). Catalysed by pyrroline-5-carboxylate reductase: VOLCADRAFT_80899.
* alpha-D-Ribose 1-phosphate <=> D-Ribose 5-phosphate (R01057, EC 5.4.2.2). Catalysed by phosphoglucomutase: VOLCADRAFT_78928, VOLCADRAFT_92695.
* UMP <=> Uridine. UMP + H2O <=> Uridine + Orthophosphate (R00963, EC 3.1.3.5). Catalysed by 5'-nucleotidase: VOLCADRAFT_103101, VOLCADRAFT_79277; 5'/3'-nucleotidase: VOLCADRAFT_119256, VOLCADRAFT_86716.
* UMP <=> Uracil. UMP + Diphosphate <=> Uracil + 5-Phospho-alpha-D-ribose 1-diphosphate (R00966, EC 2.4.2.9). Catalysed by uracil phosphoribosyltransferase: VOLCADRAFT_92181.
* UMP <=> Uridine. UTP + Uridine <=> UDP + UMP (R00967). Catalysed by uridine kinase: VOLCADRAFT_104172, VOLCADRAFT_59311, VOLCADRAFT_59885.
* UMP <=> Uridine. GTP + Uridine <=> GDP + UMP (R00968, EC 2.7.1.48). Catalysed by uridine kinase: VOLCADRAFT_104172, VOLCADRAFT_59311, VOLCADRAFT_59885.
* UMP <=> Uridine. ITP + Uridine <=> IDP + UMP (R00970). Catalysed by uridine kinase: VOLCADRAFT_104172, VOLCADRAFT_59311, VOLCADRAFT_59885.
* UMP <=> Uridine. dGTP + Uridine <=> dGDP + UMP (R01880). Catalysed by uridine kinase: VOLCADRAFT_104172, VOLCADRAFT_59311, VOLCADRAFT_59885.
* UMP <=> Uridine. dTTP + Uridine <=> dTDP + UMP (R02097). Catalysed by uridine kinase: VOLCADRAFT_104172, VOLCADRAFT_59311, VOLCADRAFT_59885.
* UMP <=> Uridine. dCTP + Uridine <=> dCDP + UMP (R02327). Catalysed by uridine kinase: VOLCADRAFT_104172, VOLCADRAFT_59311, VOLCADRAFT_59885.
* UMP <=> Uridine. dUTP + Uridine <=> dUDP + UMP (R02332). Catalysed by uridine kinase: VOLCADRAFT_104172, VOLCADRAFT_59311, VOLCADRAFT_59885.
* Riboflavin <=> FMN. FMN + H2O <=> Riboflavin + Orthophosphate (R00548, EC 3.1.3.102, 3.1.3.2). Catalysed by lysosomal acid phosphatase: VOLCADRAFT_103449; riboflavin kinase / FMN hydrolase: VOLCADRAFT_103251.
* FAD <=> FMN. FAD + H2O <=> AMP + FMN (R00160, EC 3.6.1.18). Catalysed by ADP-ribose/FAD diphosphatase: VOLCADRAFT_44814.
* Thiamin diphosphate <=> Thiamin monophosphate. Thiamin diphosphate + H2O <=> Thiamin monophosphate + Orthophosphate (R00615, EC 3.6.1.15, 3.6.1.-). Catalysed by nucleoside-triphosphatase: VOLCADRAFT_80686; ribosome biogenesis GTPase / thiamine phosphate phosphatase: VOLCADRAFT_43862.
* Thiamin diphosphate <=> Thiamin triphosphate. Thiamin diphosphate + ADP <=> Thiamin triphosphate + AMP (R11319, EC 2.7.4.3). Catalysed by adenylate kinase: adk3, adk5, adk6, adk4.
* 1-Phosphatidyl-D-myo-inositol <=> Inositol 1-phosphate. 1-Phosphatidyl-D-myo-inositol + H2O <=> Inositol 1-phosphate + 1,2-Diacyl-sn-glycerol (R03332, EC 3.1.4.11). Catalysed by phosphatidylinositol phospholipase C, delta: VOLCADRAFT_86296.
* Inositol 1-phosphate <=> myo-Inositol. Inositol 1-phosphate + H2O <=> myo-Inositol + Orthophosphate (R01185, EC 3.1.3.25). Catalysed by inositol-phosphate phosphatase / L-galactose 1-phosphate phosphatase: VOLCADRAFT_78931.
* myo-Inositol + CDP-diacylglycerol <=> 1-Phosphatidyl-D-myo-inositol. CDP-diacylglycerol + myo-Inositol <=> CMP + 1-Phosphatidyl-D-myo-inositol (R01802, EC 2.7.8.11). Catalysed by CDP-diacylglycerol--inositol 3-phosphatidyltransferase: VOLCADRAFT_127375.
* 1-Phosphatidyl-D-myo-inositol <=> 1-Phosphatidyl-1D-myo-inositol 3-phosphate. ATP + 1-Phosphatidyl-D-myo-inositol <=> ADP + 1-Phosphatidyl-1D-myo-inositol 3-phosphate (R03362, EC 2.7.1.137). Catalysed by phosphatidylinositol 3-kinase: VOLCADRAFT_40672.
* 1-Phosphatidyl-D-myo-inositol <=> 1-Phosphatidyl-1D-myo-inositol 4-phosphate. 1-Phosphatidyl-1D-myo-inositol 4-phosphate + H2O <=> 1-Phosphatidyl-D-myo-inositol + Orthophosphate (R11680, EC 3.1.3.-). Catalysed by phosphatidylinositol 4-phosphatase: VOLCADRAFT_95601.
* 1-Phosphatidyl-1D-myo-inositol 4-phosphate <=> 1-Phosphatidyl-D-myo-inositol 4,5-bisphosphate. 1-Phosphatidyl-D-myo-inositol 4,5-bisphosphate + H2O <=> 1-Phosphatidyl-1D-myo-inositol 4-phosphate + Orthophosphate (R04404, EC 3.1.3.36). Catalysed by inositol polyphosphate 5-phosphatase INPP5B/F: VOLCADRAFT_121655.
* (GlcN)1 (Ino(acyl)-P)1 (Man)4 (EtN)1 (P)1 <=> (GlcN)1 (Ino(acyl)-P)1 (Man)4 (EtN)2 (P)2. Phosphatidylethanolamine + G00140 <=> 1,2-Diacyl-sn-glycerol + G00141 (R05923, EC 2.7.-.-). Catalysed by GPI ethanolamine phosphate transferase 3 subunit O: VOLCADRAFT_120027.
* Menaquinone <=> Menaquinol. Menaquinone + H+ + NADH <=> Menaquinol + NAD+ (R02964, EC 1.6.5.2). Catalysed by NAD(P)H dehydrogenase (quinone): VOLCADRAFT_108932, VOLCADRAFT_87709.
* 2-Polyprenyl-6-methoxyphenol <=> 2-Polyprenyl-6-methoxy-1,4-benzoquinone. 2-Polyprenyl-6-methoxyphenol + Oxygen <=> 2-Polyprenyl-6-methoxy-1,4-benzoquinone + H2O (R08773, EC 1.14.13.-). Catalysed by 4-hydroxy-3-polyprenylbenzoate 5-hydroxylase / 2-methoxy-6-polyprenylphenol 4-hydroxylase: VOLCADRAFT_42415.
* 2-Polyprenyl-6-methoxy-1,4-benzoquinone <=> 2-Polyprenyl-3-methyl-6-methoxy-1,4-benzoquinone. 2-Polyprenyl-6-methoxy-1,4-benzoquinone + S-Adenosyl-L-methionine <=> 2-Polyprenyl-3-methyl-6-methoxy-1,4-benzoquinone + S-Adenosyl-L-homocysteine (R08774). Catalysed by 2-methoxy-6-polyprenyl-1,4-benzoquinol methylase: VOLCADRAFT_83928.
* L-Homocysteine <=> L-Methionine. S-Methyl-L-methionine + L-Homocysteine <=> 2 L-Methionine (R11063, EC 2.1.1.10). Catalysed by homocysteine S-methyltransferase: VOLCADRAFT_92147.
* Undecaprenyl-diphospho-N-acetylmuramoyl-L-alanyl-D-glutamyl-meso-2,6-diaminopimeloyl-D-alanyl-D-alanine <=> Undecaprenyl-diphospho-N-acetylmuramoyl-(N-acetylglucosamine)-L-alanyl-D-glutamyl-meso-2,6-diaminopimeloyl-D-alanyl-D-alanine. Undecaprenyl-diphospho-N-acetylmuramoyl-L-alanyl-D-glutamyl-meso-2,6-diaminopimeloyl-D-alanyl-D-alanine + UDP-N-acetyl-alpha-D-glucosamine <=> Undecaprenyl-diphospho-N-acetylmuramoyl-(N-acetylglucosamine)-L-alanyl-D-glutamyl-meso-2,6-diaminopimeloyl-D-alanyl-D-alanine + UDP (R05032, EC 2.4.1.227). Catalysed by UDP-N-acetylglucosamine--N-acetylmuramyl-(pentapeptide) pyrophosphoryl-undecaprenol N-acetylglucosamine transferase: VOLCADRAFT_118337.
* Sucrose <=> D-Glucose + D-Fructose. Sucrose + H2O <=> D-Fructose + D-Glucose (R00801, EC 3.2.1.26). Catalysed by beta-fructofuranosidase: VOLCADRAFT_103826.
* alpha,alpha-Trehalose <=> D-Glucose. alpha,alpha-Trehalose + H2O <=> 2 D-Glucose (R00010, EC 3.2.1.28). Catalysed by alpha,alpha-trehalase: VOLCADRAFT_77459.
* UDP-glucose <=> alpha,alpha'-Trehalose 6-phosphate. UDP-glucose + alpha-D-Glucose 6-phosphate <=> UDP + alpha,alpha'-Trehalose 6-phosphate (R02737, EC 2.4.1.15). Catalysed by trehalose 6-phosphate synthase/phosphatase: VOLCADRAFT_54993, VOLCADRAFT_63119.
* alpha,alpha'-Trehalose 6-phosphate <=> alpha,alpha-Trehalose. alpha,alpha'-Trehalose 6-phosphate + H2O <=> alpha,alpha-Trehalose + Orthophosphate (R02778, EC 3.1.3.12). Catalysed by trehalose 6-phosphate phosphatase: VOLCADRAFT_43532; trehalose 6-phosphate synthase/phosphatase: VOLCADRAFT_54993, VOLCADRAFT_63119.
* Cellulose <=> Cellodextrin. Cellulose + H2O <=> Cellulose + Cellodextrin (R11307, EC 3.2.1.4). Catalysed by endoglucanase: VOLCADRAFT_108226, VOLCADRAFT_92816, VOLCADRAFT_99925.
* Cellodextrin <=> Cellobiose (R11308, EC 3.2.1.4). Catalysed by endoglucanase: VOLCADRAFT_108226, VOLCADRAFT_92816, VOLCADRAFT_99925.
* UDP-glucose <=> 1,3-beta-D-Glucan. UDP-glucose + 1,3-beta-D-Glucan <=> UDP + 1,3-beta-D-Glucan (R03118, EC 2.4.1.34). Catalysed by 1,3-beta-glucan synthase: VOLCADRAFT_103157, VOLCADRAFT_89607, VOLCADRAFT_90838.
* D-Glucuronolactone <=> D-Glucarate. D-Glucuronolactone + NAD+ + 2 H2O <=> D-Glucarate + NADH + H+ (R02957, EC 1.2.1.3). Catalysed by aldehyde dehydrogenase (NAD+): VOLCADRAFT_73567.
* Indole-3-acetaldehyde <=> Indole-3-acetate. Indole-3-acetaldehyde + NAD+ + H2O <=> Indole-3-acetate + NADH + H+ (R02678, EC 1.2.1.3). Catalysed by aldehyde dehydrogenase (NAD+): VOLCADRAFT_73567.
* (Indol-3-yl)acetamide <=> Indole-3-acetate. (Indol-3-yl)acetamide + H2O <=> Indole-3-acetate + Ammonia (R03096, EC 3.5.1.4). Catalysed by amidase: VOLCADRAFT_116484.
* 3-Hydroxyanthranilate <=> Cinnavalininate. 2 3-Hydroxyanthranilate + 4 Oxygen <=> Cinnavalininate + 2 Superoxide + 2 Hydrogen peroxide + 2 H+ (R02670, EC 1.11.1.6). Catalysed by catalase: cat1.
* Nicotinate D-ribonucleotide <=> Deamino-NAD+. Deamino-NAD+ + H2O <=> AMP + Nicotinate D-ribonucleotide (R03004, EC 3.6.1.22). Catalysed by NAD+ diphosphatase: VOLCADRAFT_118984.
* Nicotinate D-ribonucleotide <=> Nicotinate D-ribonucleoside. Nicotinate D-ribonucleotide + H2O <=> Nicotinate D-ribonucleoside + Orthophosphate (R03346, EC 3.1.3.5, 3.1.3.-). Catalysed by 5'-nucleotidase: VOLCADRAFT_103101, VOLCADRAFT_79277; 5'/3'-nucleotidase: VOLCADRAFT_119256, VOLCADRAFT_86716; IMP and pyridine-specific 5'-nucleotidase: VOLCADRAFT_105288; pyrimidine and pyridine-specific 5'-nucleotidase: VOLCADRAFT_82194.
* Nicotinate D-ribonucleoside <=> Nicotinate. Nicotinate D-ribonucleoside + H2O <=> Nicotinate + D-Ribose (R10046, EC 3.2.2.3). Catalysed by uridine nucleosidase: VOLCADRAFT_55637.
* NAD+ <=> NADP+. ATP + NAD+ <=> ADP + NADP+ (R00104, EC 2.7.1.23). Catalysed by NAD+ kinase: VOLCADRAFT_117441, VOLCADRAFT_118925, VOLCADRAFT_59341.
* NAD+ <=> Nicotinamide. NAD+ + Histone N6-acetyl-L-lysine + H2O <=> Nicotinamide + Histone-L-lysine + O-Acetyl-ADP-ribose + H+ (R10633, EC 2.3.1.286). Catalysed by NAD-dependent protein deacetylase/lipoamidase sirtuin 4: VOLCADRAFT_63648; NAD-dependent protein deacetylase sirtuin 6: VOLCADRAFT_59916.
* NAD+ <=> Nicotinamide. NAD+ + Protein N6-acetyl-L-lysine + H2O <=> Nicotinamide + Protein lysine + O-Acetyl-ADP-ribose + H+ (R10634, EC 2.3.1.286). Catalysed by NAD-dependent protein deacetylase/lipoamidase sirtuin 4: VOLCADRAFT_63648; NAD-dependent protein deacetylase sirtuin 6: VOLCADRAFT_59916.
* NAD+ <=> NADP+. NADPH + NAD+ + H+ <=> NADP+ + NADH + H+ (R13176, EC 7.1.1.1). Catalysed by proton-translocating NAD(P)+ transhydrogenase: VOLCADRAFT_58405, VOLCADRAFT_80229.
* dGDP <=> dGTP. dGTP + Pyruvate <=> dGDP + Phosphoenolpyruvate (R01858, EC 2.7.1.40). Catalysed by pyruvate kinase: pyk2, pyk1, pyk3, pyk4.
* dGDP <=> dGMP. ATP + dGMP <=> ADP + dGDP (R02090, EC 2.7.4.8). Catalysed by guanylate kinase: VOLCADRAFT_45159, VOLCADRAFT_48884, VOLCADRAFT_57423.
* dCDP <=> dCMP. ATP + dCMP <=> ADP + dCDP (R01665, EC 2.7.4.14). Catalysed by UMP-CMP kinase: adk2.
* dCDP <=> dCMP. dCDP + H2O <=> dCMP + Orthophosphate (R01667, EC 3.6.1.12). Catalysed by dCTP diphosphatase: VOLCADRAFT_47255.
* Links Enzyme N6-(lipoyl)lysine + 4-Methyl-2-oxopentanoate and [Dihydrolipoyllysine-residue (2-methylpropanoyl)transferase] S-(3-methylbutanoyl)dihydrolipoyllysine. 4-Methyl-2-oxopentanoate + Enzyme N6-(lipoyl)lysine <=> [Dihydrolipoyllysine-residue (2-methylpropanoyl)transferase] S-(3-methylbutanoyl)dihydrolipoyllysine + CO2 (R01702, EC 1.2.4.4). Catalysed by 2-oxoisovalerate dehydrogenase E1 component subunit alpha: VOLCADRAFT_42256; 2-oxoisovalerate dehydrogenase E1 component subunit beta: VOLCADRAFT_56472.
* 1,4-beta-D-Mannan <=> D-Mannose. 1,4-beta-D-Mannan + (n-1) H2O <=> n D-Mannose (R01332, EC 3.2.1.78). Catalysed by mannan endo-1,4-beta-mannosidase: VOLCADRAFT_117611, VOLCADRAFT_58383, VOLCADRAFT_64710.
* GDP-mannose <=> GDP-L-gulose (R07672, EC 5.1.3.18). Catalysed by GDP-D-mannose 3', 5'-epimerase: VOLCADRAFT_77112.
* GDP-L-gulose <=> GDP-L-galactose (R07673, EC 5.1.3.-). Catalysed by GDP-D-mannose 3', 5'-epimerase: VOLCADRAFT_77112.
* Ascorbate <=> Monodehydroascorbate. NAD+ + 2 Ascorbate <=> NADH + 2 Monodehydroascorbate + H+ (R00095, EC 1.6.5.4). Catalysed by monodehydroascorbate reductase (NADH): VOLCADRAFT_80444.
* Ascorbate <=> Dehydroascorbate. Ascorbate + Hydrogen peroxide <=> Dehydroascorbate + 2 H2O (R00644, EC 1.11.1.11). Catalysed by L-ascorbate peroxidase: apx2 (VOLCADRAFT_62034), apx1 (VOLCADRAFT_82395).
* Ascorbate <=> Monodehydroascorbate. 2 Ascorbate + Hydrogen peroxide <=> 2 Monodehydroascorbate + 2 H2O (R09540, EC 1.11.1.11). Catalysed by L-ascorbate peroxidase: apx2, apx1.
* 4-Guanidinobutanamide <=> 4-Guanidinobutanoate. 4-Guanidinobutanamide + H2O <=> 4-Guanidinobutanoate + Ammonia (R03180, EC 3.5.1.4). Catalysed by amidase: VOLCADRAFT_116484.
* D-Arginine <=> 5-Guanidino-2-oxopentanoate. D-Arginine + H2O + Oxygen <=> 5-Guanidino-2-oxopentanoate + Ammonia + Hydrogen peroxide (R02923, EC 1.4.3.3). Catalysed by D-amino-acid oxidase: VOLCADRAFT_69505.
* Indole <=> L-Tryptophan. L-Serine + Indole <=> L-Tryptophan + H2O (R00674, EC 4.2.1.20). Catalysed by tryptophan synthase alpha chain: VOLCADRAFT_105923; tryptophan synthase beta chain: VOLCADRAFT_109912.
* Pyridoxamine phosphate <=> Pyridoxamine. ATP + Pyridoxamine <=> ADP + Pyridoxamine phosphate (R02493, EC 2.7.1.35). Catalysed by pyridoxine kinase: VOLCADRAFT_32265.
* Pyridoxamine phosphate <=> Pyridoxamine. Pyridoxamine + Orthophosphate <=> Pyridoxamine phosphate + H2O (R02494, EC 3.1.3.74). Catalysed by pyridoxal phosphate phosphatase PHOSPHO2: VOLCADRAFT_33391.
* D-Glucono-1,5-lactone <=> beta-D-Glucose. beta-D-Glucose + NAD+ <=> D-Glucono-1,5-lactone + NADH + H+ (R01520, EC 1.1.1.47). Catalysed by glucose 1-dehydrogenase: VOLCADRAFT_106332.
* D-Glucono-1,5-lactone <=> beta-D-Glucose. beta-D-Glucose + NADP+ <=> D-Glucono-1,5-lactone + NADPH + H+ (R01521, EC 1.1.1.47). Catalysed by glucose 1-dehydrogenase: VOLCADRAFT_106332.
* O-Phospho-L-serine <=> L-Cysteine. O-Phospho-L-serine + Hydrogen sulfide <=> L-Cysteine + Orthophosphate (R07274, EC 2.5.1.47). Catalysed by cysteine synthase: VOLCADRAFT_108440, VOLCADRAFT_58530, VOLCADRAFT_79370, VOLCADRAFT_89892.
* Tryptamine <=> Indole-3-acetaldehyde. Tryptamine + H2O + Oxygen <=> Indole-3-acetaldehyde + Ammonia + Hydrogen peroxide (R02173, EC 1.4.3.4). Catalysed by monoamine oxidase: VOLCADRAFT_60905.
* Androstenedione <=> 5alpha-Androstane-3,17-dione. 5alpha-Androstane-3,17-dione + NADP+ <=> Androstenedione + NADPH + H+ (R10242, EC 1.3.1.22). Catalysed by 3-oxo-5-alpha-steroid 4-dehydrogenase 3 / polyprenol reductase: VOLCADRAFT_103030.
* Thymidine <=> dTMP. ATP + Thymidine <=> ADP + dTMP (R01567, EC 2.7.1.21). Catalysed by thymidine kinase: VOLCADRAFT_84037.
* dTMP <=> dTDP. dTDP + H2O <=> dTMP + Orthophosphate (R02092, EC 3.6.1.5). Catalysed by apyrase: VOLCADRAFT_120373, VOLCADRAFT_91259; apyrase: VOLCADRAFT_78871.
* dTDP <=> dTTP. dTTP + H2O <=> dTDP + Orthophosphate (R02095, EC 3.6.1.5). Catalysed by apyrase: VOLCADRAFT_120373, VOLCADRAFT_91259; apyrase: VOLCADRAFT_78871.
* Thymidine <=> dTMP. dTMP + H2O <=> Thymidine + Orthophosphate (R01569, EC 3.1.3.5, 3.1.3.89). Catalysed by 5'-nucleotidase: VOLCADRAFT_103101, VOLCADRAFT_79277; 5'/3'-nucleotidase: VOLCADRAFT_119256, VOLCADRAFT_86716; 5'-deoxynucleotidase: VOLCADRAFT_54922.
* 8-Amino-7-oxononanoate <=> 7,8-Diaminononanoate. Spermidine + 8-Amino-7-oxononanoate <=> N-(3-Aminopropyl)-4-aminobutanal + 7,8-Diaminononanoate (R13517, EC 2.6.1.127). Catalysed by bifunctional dethiobiotin synthetase / spermidine---8-amino-7-oxononanoate transaminase: VOLCADRAFT_40597.
* 7,8-Diaminononanoate <=> 8-Amino-7-(carboxyamino)nonanoate. 7,8-Diaminononanoate + CO2 <=> 8-Amino-7-(carboxyamino)nonanoate (R12933, EC 6.3.3.3). Catalysed by bifunctional dethiobiotin synthetase / spermidine---8-amino-7-oxononanoate transaminase: VOLCADRAFT_40597.
* Biotin <=> Biotinyl-5'-AMP. ATP + Biotin <=> Diphosphate + Biotinyl-5'-AMP (R01074, EC 6.3.4.10, 6.3.4.11, 6.3.4.15, 6.3.4.9). Catalysed by biotin---protein ligase: VOLCADRAFT_120018.
* Biotinyl-5'-AMP <=> Holo-[carboxylase]. Biotinyl-5'-AMP + Apo-[carboxylase] <=> AMP + Holo-[carboxylase] (R05145, EC 6.3.4.10, 6.3.4.11, 6.3.4.15, 6.3.4.9). Catalysed by biotin---protein ligase: VOLCADRAFT_120018.
* Allantoate <=> (S)-Ureidoglycine. Allantoate + H2O <=> (S)-Ureidoglycine + Ammonia + CO2 (R02423, EC 3.5.3.9). Catalysed by allantoate deiminase: VOLCADRAFT_58608.

This pathway is Metabolic pathways - Volvox carteri f. nagariensis.
KEGG pathway vcn01100
